One subsystem of Path2Models BMID000000140403, a genome-scale metabolic model of Clostridium sp. BNL1100: 2 reactions and 2 genes.
The model assigns no subsystems; reactions are grouped by the KEGG pathway of their KEGG reaction, so a group may be only a fragment of its pathway. Arrows are two-way because the pipeline did not curate directions.

1. Phenylacetaldehyde:NAD+ oxidoreductase, EC 1.2.1.39, 1.2.1.5
   H2O + phenylacetaldehyde + NAD(+) ⇌ 2 H(+) + NADH(2-) + phenylacetate  (intracellular)
   Genes: MetaCyc_GJVM_595_MONOMER

2. R05551, EC 3.5.1.4, 3.5.1.49
   H2O + acrylamide ⇌ acrylate + NH4(+)  (intracellular)
   Genes: MetaCyc_GJVM_2489_MONOMER

Subsystem: Styrene degradation